A KEGG organism pathway
Organism: Mycobacterium tuberculosis KZN 605 (Prokaryotes > Bacteria > Actinomycetota > Mycobacterium)
The steps and any description are KEGG's general ones. This genome's genes are matched to them by orthology.

Reaction sequence 1
1. Decaprenol phosphate + UDP-N-acetyl-D-glucosamine => GlcNAc-pyrophosphoryldecaprenol. UDP-N-acetyl-D-glucosamine + Decaprenol phosphate <=> UMP + GlcNAc-pyrophosphoryldecaprenol (R12075, EC 2.7.8.35). Catalysed by UDP-GlcNAc:undecaprenyl-phosphate/decaprenyl-phosphate GlcNAc-1-phosphate transferase: TBXG_002658.
2. GlcNAc-pyrophosphoryldecaprenol + dTDP-L-rhamnose => Rhamnosyl-N-acetyl-glucosaminyl-decaprenyl diphosphate. dTDP-L-rhamnose + GlcNAc-pyrophosphoryldecaprenol <=> dTDP + Rhamnosyl-N-acetyl-glucosaminyl-decaprenyl diphosphate (R12077, EC 2.4.1.289). Catalysed by N-acetylglucosaminyl-diphospho-decaprenol L-rhamnosyltransferase: TBXG_003293.
3. Rhamnosyl-N-acetyl-glucosaminyl-decaprenyl diphosphate + UDP-alpha-D-galactofuranose => Glycolipid 3. UDP-alpha-D-galactofuranose + Rhamnosyl-N-acetyl-glucosaminyl-decaprenyl diphosphate <=> UDP + Glycolipid 3 (R12078, EC 2.4.1.287). Catalysed by rhamnopyranosyl-N-acetylglucosaminyl-diphospho-decaprenol beta-1,3/1,4-galactofuranosyltransferase: TBXG_003799.
4. Glycolipid 3 => Glycolipid 4. UDP-alpha-D-galactofuranose + Glycolipid 3 <=> UDP + Glycolipid 4 (R12079, EC 2.4.1.287). Catalysed by rhamnopyranosyl-N-acetylglucosaminyl-diphospho-decaprenol beta-1,3/1,4-galactofuranosyltransferase: TBXG_003799.
5. Glycolipid 4 => Glycolipid 5. UDP-alpha-D-galactofuranose + Glycolipid 4 <=> UDP + Glycolipid 5 (R12080, EC 2.4.1.288). Catalysed by galactofuranosylgalactofuranosylrhamnosyl-N-acetylglucosaminyl-diphospho-decaprenol beta-1,5/1,6-galactofuranosyltransferase: TBXG_003825.

Further reactions
AGP + Trehalose monomycolate => mAGP. Trehalose monomycolate + AGP <=> alpha,alpha-Trehalose + mAGP (R13278, EC 2.3.1.-). Catalysed by diacylglycerol O-acyltransferase / trehalose O-mycolyltransferase / mycolyltransferase Ag85: TBXG_000130, TBXG_003821, TBXG_002090.

Other genes on the map
TBXG_003809: conserved membrane protein [K13686; EC 2.4.2.46]
TBXG_003822: conserved membrane protein [K13687; EC 2.4.2.-]
TBXG_001291: conserved membrane protein [K16647; EC 2.4.2.47]
TBXG_003811: membrane indolylacetylinositol arabinosyltransferase embA [K11385; EC 2.4.2.-]
TBXG_003812: membrane indolylacetylinositol arabinosyltransferase embB [K11386; EC 2.4.2.-]
TBXG_000238: conserved membrane protein [K16648; EC 2.4.2.-]
TBXG_003796: conserved alanine and leucine rich membrane protein [K22902]

Name of this pathway: Arabinogalactan biosynthesis - Mycobacterium - Mycobacterium tuberculosis KZN 605
KEGG pathway mtz00572
Class: Metabolism > Glycan biosynthesis and metabolism

Modules complete in this genome
Galactofuranan biosynthesis, decaprenyl phosphate + UDP-GlcNAc (+ dTDP-Rha/UDP-Galf) => GL-5 (M00888)
